AGORA2 Streptococcus pneumoniae BS457: Hyaluronan metabolism
Organism: Streptococcus pneumoniae BS457
3 reactions.

reaction | equation | compartment | EC | gene rule | PMID
beta-glucuronidase, hyaluronan degradation | H2O + hyaluronan => D-glucuronate + hyaluronan degradation product 1 | extracellular space | 3.2.1.31 | - | -
beta-N-acetylhexosaminidase, hyaluronan degradation | H2O + hyaluronan degradation product 1 => N-acetyl-D-glucosamine + hyaluronan biosynthesis, precursor 1 | extracellular space | 3.2.1.52 | - | -
beta-glucuronidase, hyaluronan degradation | 2 H2O + hyaluronan biosynthesis, precursor 1 => N-acetyl-D-glucosamine + D-glucuronate | extracellular space | 3.2.1.31 | - | -